1712665.0 (lanl/friendlyNets): genome-scale metabolic model of Agathobacter ruminis
File 1712665.0.xml in the GitHub repository lanl/friendlyNets.

The model has 990 reactions, 957 metabolites and 631 genes. Metabolites by compartment: cytosol 892, extracellular space 65.
The model file names no subsystems; reactions are grouped by the subsystem or pathway that their identifiers have in BiGG, VMH, KEGG or MetaCyc, so a group may be only a fragment of its pathway.

Subsystems (reactions, genes):
- Reactions with no subsystem: 250, 187
- Transport: 76, 72
- Exchange and demand reactions: 68, 0
- Pyrimidine metabolism: 57, 34
- Purine metabolism: 53, 34
- Porphyrin and chlorophyll metabolism: 29, 17
- Fatty acid biosynthesis: 24, 14
- Phenylalanine, tyrosine and tryptophan biosynthesis: 21, 17
- Glycine, serine and threonine metabolism: 20, 22
- Cysteine and methionine metabolism: 17, 20
- Arginine and proline metabolism: 16, 18
- Nicotinate and nicotinamide metabolism: 16, 12
- Alanine, aspartate and glutamate metabolism: 14, 20
- Lysine biosynthesis: 14, 9
- Starch and sucrose metabolism: 13, 20
- Galactose metabolism: 13, 13
- Glycolysis / Gluconeogenesis: 12, 21
- Pantothenate and CoA biosynthesis: 12, 7
- Ubiquinone and other terpenoid-quinone biosynthesis: 12, 3
- Folate biosynthesis: 11, 6
- Valine, leucine and isoleucine biosynthesis: 11, 11
- Terpenoid backbone biosynthesis: 11, 7
- Pentose phosphate pathway: 11, 10
- Histidine metabolism: 10, 11
- One carbon pool by folate: 10, 8
- Citrate cycle (TCA cycle): 9, 7
- Riboflavin metabolism: 9, 5
- Thiamine metabolism: 9, 7
- Amino sugar and nucleotide sugar metabolism: 9, 8
- biotin biosynthesis I: 9, 3
- Peptidoglycan biosynthesis: 7, 5
- Vitamin B6 metabolism: 7, 7
- Propanoate metabolism: 7, 17
- Pentose and glucuronate interconversions: 6, 6
- Fatty acid elongation: 6, 1
- Pyruvate metabolism: 6, 9
- Biotin metabolism: 6, 1
- Methane metabolism: 5, 5
- Valine, leucine and isoleucine degradation: 5, 3
- Fructose and mannose metabolism: 5, 6
- Glycerophospholipid metabolism: 5, 4
- Streptomycin biosynthesis: 4, 6
- Glyoxylate and dicarboxylate metabolism: 3, 5
- Lipopolysaccharide biosynthesis: 3, 4
- Phenylalanine metabolism: 3, 7
- Carbon fixation in photosynthetic organisms: 3, 4
- superpathway of chorismate metabolism: 3, 1
- Butanoate metabolism: 3, 6
- D-Glutamine and D-glutamate metabolism: 3, 3
- ubiquinol-8 biosynthesis (eukaryotic): 3, 0
- glycine biosynthesis II: 3, 0
- Benzoate degradation: 2, 3
- Taurine and hypotaurine metabolism: 2, 4
- Glutathione metabolism: 2, 3
- D-Alanine metabolism: 2, 3
- Nitrogen metabolism: 2, 1
- Glycerolipid metabolism: 2, 4
- beta-Alanine metabolism: 2, 2
- long-chain fatty acid activation: 2, 3
- enterobacterial common antigen biosynthesis: 2, 1
- thiazole biosynthesis II (aerobic bacteria): 2, 2
- 2-aminoethylphosphonate degradation III: 2, 0
- S-adenosyl-L-methionine cycle I: 1, 1
- superpathway of (Kdo)2-lipid A biosynthesis: 1, 1
- (aminomethyl)phosphonate degradation: 1, 1
- Fatty Acid Degradation: 1, 1
- L-lysine biosynthesis I: 1, 1
- Aminoacyl-tRNA biosynthesis: 1, 1
- rubber biosynthesis: 1, 1
- glycerol degradation V: 1, 2
- ATP biosynthesis: 1, 14
- ophiobolin F biosynthesis: 1, 1
- Sulfur metabolism: 1, 1
- 9-decynoate biosynthesis: 1, 2
- sedoheptulose bisphosphate bypass: 1, 3
- Xylene degradation: 1, 1
- thiamine diphosphate biosynthesis I (E. coli): 1, 1
- thiazole biosynthesis I (facultative anaerobic bacteria): 1, 1
- methylerythritol phosphate pathway I: 1, 1
- glycogen degradation I: 1, 2
- Lysine degradation: 1, 0
- Tryptophan metabolism: 1, 0
- L-lysine degradation VII: 1, 0
- poly(ribitol phosphate) wall teichoic acid biosynthesis I (B. subtilis): 1, 0
- trehalose biosynthesis I: 1, 0
- pyridoxal 5'-phosphate biosynthesis II: 1, 0
- Tyrosine metabolism: 1, 0
- mixed acid fermentation: 1, 0

Biomass reaction biomass: 0.00719528 Siroheme + 0.00719528 Mn2+ + 0.00719528 Heme + 0.0251172 Stearoylcardiolipin (B. subtilis) + 0.00309563 Stearoyllipoteichoic acid (n=24), linked, N-acetyl-D-glucosamine + 0.00309563 tcam + 0.00719528 Menaquinone 8 + 0.00309563 Stearoyllipoteichoic acid (n=24), linked, D-alanine substituted + 0.00719528 Cl- + 0.00719528 Ubiquinone-8 + 0.00719528 2-Demethylmenaquinone 8 + 0.0116907 dGTP + 0.00719528 S-Adenosyl-L-methionine + 0.409331 Glycine + 0.176189 L-Phenylalanine + RNA transcription + Protein biosynthesis + 0.161028 L-Proline + 0.00719528 Calomide + 0.00719528 Tetrahydrofolate + 0.00719528 FAD + 0.0544956 L-Tryptophan + 0.0151845 TTP + 0.0424026 GTP + 0.00309563 glycerol teichoic acid (n=45), linked, unsubstituted + 0.11104 L-Tyrosine + 0.0251172 Phosphatidylglycerol dioctadecanoyl + 0.186842 L-Threonine + 0.00309563 Stearoyllipoteichoic acid (n=24), linked, unsubstituted + 0.267561 L-Alanine + 0.00719528 Sulfate + 0.0261242 CTP + 0.00309563 Stearoyllipoteichoic acid (n=24), linked, glucose substituted + 0.261005 L-Glutamine + 0.0251172 phosphatidylethanolamine dioctadecanoyl + 41.2914 ATP + 0.00719528 NADP + 0.056954 L-Cysteine + 0.00719528 Fe2+ + 0.00719528 BIOT + 0.193398 L-Arginine + 0.00719528 Putrescine + 0.34746 L-Leucine + 0.00719528 UDP-N-acetylglucosamine + 0.00719528 CoA + 0.00719528 ACP + 0.00719528 Spermidine + 0.148326 L-Aspartate + 0.00719528 TPP + 0.00309563 glycerol teichoic acid (n=45), linked, D-ala substituted + 0.00719528 Mg + 0.00309563 Bactoprenyl diphosphate + 0.00719528 NAD + DNA replication + 0.261005 L-Glutamate + 0.00309563 Peptidoglycan polymer (n subunits) + 0.0151845 dATP + 0.00719528 FMN + 0.00719528 Ca2+ + 0.00719528 K+ + 0.216753 L-Serine + 0.00719528 GSH + 0.00719528 Zn2+ + 0.307716 L-Valine + 0.148326 L-Asparagine + 41.257 H+ + 0.0819482 L-Histidine + 0.113498 L-Methionine + 0.0116907 dCTP + 0.00719528 Riboflavin + 0.270429 L-Isoleucine + 0.0282247 UTP + 0.00719528 5-Methyltetrahydrofolate + 0.00719528 fe3 + 0.323695 L-Lysine + 0.00719528 10-Formyltetrahydrofolate + 0.00309563 glycerol teichoic acid (n=45), linked, glucose substituted + 0.00719528 Co2+ + 0.00719528 Cu2+ + 0.00719528 Pyridoxal phosphate => 0.00719528 Cobinamide + 0.00719528 apo-ACP + Biomass + 41.2498 Phosphate + 0.00719528 Dimethylbenzimidazole + 41.257 ADP + 0.0123825 Peptidoglycan polymer (n-1 subunits) + 45.354 H2O + 0.184897 PPi